Pathway: Microbial metabolism in diverse environments - Bartonella sp. A1379B
KEGG pathway bara01120
Organism: Bartonella sp. A1379B (Prokaryotes > Bacteria > Alphaproteobacteria > Bartonella)
Projected from a reference pathway through KEGG orthologs, so not all of it need apply to this organism.
Class: Pathway map

Pentose phosphate pathway, non-oxidative phase, fructose-6P => ribose-5P (module M00007, complete in this genome):
1. D-Fructose 6-phosphate + D-Glyceraldehyde 3-phosphate <=> D-Erythrose 4-phosphate + D-Xylulose 5-phosphate (R01067, EC 2.2.1.1). Catalysed by transketolase: BA1379B_011080.
2. D-Erythrose 4-phosphate + D-Fructose 6-phosphate <=> Sedoheptulose 7-phosphate + D-Glyceraldehyde 3-phosphate. Sedoheptulose 7-phosphate + D-Glyceraldehyde 3-phosphate <=> D-Erythrose 4-phosphate + D-Fructose 6-phosphate (R08575, EC 2.2.1.2). Catalysed by transaldolase: BA1379B_011370.
3. Sedoheptulose 7-phosphate + D-Glyceraldehyde 3-phosphate <=> D-Ribose 5-phosphate + D-Xylulose 5-phosphate (R01641, EC 2.2.1.1). Catalysed by transketolase: BA1379B_011080.
4. D-Xylulose 5-phosphate <=> D-Ribulose 5-phosphate. D-Ribulose 5-phosphate <=> D-Xylulose 5-phosphate (R01529, EC 5.1.3.1). Catalysed by ribulose-phosphate 3-epimerase: BA1379B_005840.
5. D-Ribulose 5-phosphate <=> D-Ribose 5-phosphate. D-Ribose 5-phosphate <=> D-Ribulose 5-phosphate (R01056, EC 5.3.1.6). Catalysed by ribose 5-phosphate isomerase A: BA1379B_004140.

CAM (Crassulacean acid metabolism), light (module M00169, complete in this genome):
1. (S)-Malate <=> Pyruvate + CO2. (S)-Malate + NADP+ <=> Pyruvate + CO2 + NADPH + H+ (R00216, EC 1.1.1.40). Catalysed by malate dehydrogenase (oxaloacetate-decarboxylating)(NADP+): BA1379B_004400, BA1379B_013290.
2. Pyruvate <=> Phosphoenolpyruvate. ATP + Pyruvate + Orthophosphate <=> AMP + Phosphoenolpyruvate + Diphosphate (R00206, EC 2.7.9.1). Catalysed by pyruvate, orthophosphate dikinase: BA1379B_008810.

Reductive pentose phosphate cycle (Calvin cycle) (module M00165, partly present):
1. CO2 + D-Ribulose 1,5-bisphosphate <=> 3-Phospho-D-glycerate. Reaction R00024. No gene is listed for this step.
2. 3-Phospho-D-glycerate <=> 3-Phospho-D-glyceroyl phosphate. ATP + 3-Phospho-D-glycerate <=> ADP + 3-Phospho-D-glyceroyl phosphate (R01512, EC 2.7.2.3). Catalysed by phosphoglycerate kinase: BA1379B_011060.
3. 3-Phospho-D-glyceroyl phosphate <=> D-Glyceraldehyde 3-phosphate. D-Glyceraldehyde 3-phosphate + Orthophosphate + NAD+ <=> 3-Phospho-D-glyceroyl phosphate + NADH + H+ (R01061, EC 1.2.1.12). Catalysed by glyceraldehyde 3-phosphate dehydrogenase (phosphorylating): BA1379B_011070.
4. D-Glyceraldehyde 3-phosphate <=> Glycerone phosphate (R01015, EC 5.3.1.1). Catalysed by triosephosphate isomerase (TIM): BA1379B_006860.
5. D-Glyceraldehyde 3-phosphate + Glycerone phosphate <=> D-Fructose 1,6-bisphosphate. D-Fructose 1,6-bisphosphate <=> Glycerone phosphate + D-Glyceraldehyde 3-phosphate (R01068, EC 4.1.2.13). Catalysed by fructose-bisphosphate aldolase, class I: BA1379B_011050.
6. D-Fructose 1,6-bisphosphate <=> D-Fructose 6-phosphate. D-Fructose 1,6-bisphosphate + H2O <=> D-Fructose 6-phosphate + Orthophosphate (R00762, EC 3.1.3.11). Catalysed by fructose-1,6-bisphosphatase II / sedoheptulose-1,7-bisphosphatase: BA1379B_006190.
7. D-Fructose 6-phosphate + D-Glyceraldehyde 3-phosphate <=> D-Erythrose 4-phosphate + D-Xylulose 5-phosphate. Reaction R01067 (BA1379B_011080), as in step 1 of module M00007.
8. D-Erythrose 4-phosphate + Glycerone phosphate <=> Sedoheptulose 1,7-bisphosphate. Sedoheptulose 1,7-bisphosphate <=> Glycerone phosphate + D-Erythrose 4-phosphate (R01829, EC 4.1.2.13). Catalysed by fructose-bisphosphate aldolase, class I: BA1379B_011050.
9. From the product of step 7: D-Erythrose 4-phosphate + D-Fructose 6-phosphate <=> Sedoheptulose 7-phosphate + D-Glyceraldehyde 3-phosphate. Reaction R08575 (BA1379B_011370), as in step 2 of module M00007.
10. From the product of step 8: Sedoheptulose 1,7-bisphosphate <=> Sedoheptulose 7-phosphate. Sedoheptulose 1,7-bisphosphate + H2O <=> Sedoheptulose 7-phosphate + Orthophosphate (R01845, EC 3.1.3.11, 3.1.3.37). Catalysed by fructose-1,6-bisphosphatase II / sedoheptulose-1,7-bisphosphatase: BA1379B_006190.
11. Sedoheptulose 7-phosphate + D-Glyceraldehyde 3-phosphate <=> D-Ribose 5-phosphate + D-Xylulose 5-phosphate. Reaction R01641 (BA1379B_011080), as in step 3 of module M00007.
12. D-Ribose 5-phosphate <=> D-Ribulose 5-phosphate. Reaction R01056 (BA1379B_004140), as in step 5 of module M00007.
13. From the product of step 11: D-Xylulose 5-phosphate <=> D-Ribulose 5-phosphate. Reaction R01529 (BA1379B_005840), as in step 4 of module M00007.
14. D-Ribulose 5-phosphate <=> D-Ribulose 1,5-bisphosphate. Reaction R01523. No gene is listed for this step.

Pentose phosphate pathway (Pentose phosphate cycle) (module M00004, partly present):
1. beta-D-Glucose 6-phosphate <=> D-Glucono-1,5-lactone 6-phosphate. Reaction R02736 or R10907. No gene is listed for this step.
2. D-Glucono-1,5-lactone 6-phosphate <=> 6-Phospho-D-gluconate. D-Glucono-1,5-lactone 6-phosphate + H2O <=> 6-Phospho-D-gluconate (R02035, EC 3.1.1.31). Catalysed by 6-phosphogluconolactonase: BA1379B_001090.
3. 6-Phospho-D-gluconate <=> D-Ribulose 5-phosphate. Reaction R01528 or R10221. No gene is listed for this step.
4. D-Ribulose 5-phosphate <=> D-Xylulose 5-phosphate. Reaction R01529 (BA1379B_005840), as in step 4 of module M00007.
5. From the product of step 3: D-Ribulose 5-phosphate <=> D-Ribose 5-phosphate. Reaction R01056 (BA1379B_004140), as in step 5 of module M00007.
6. D-Ribose 5-phosphate + D-Xylulose 5-phosphate <=> Sedoheptulose 7-phosphate + D-Glyceraldehyde 3-phosphate. Reaction R01641 (BA1379B_011080), as in step 3 of module M00007.
7. Sedoheptulose 7-phosphate + D-Glyceraldehyde 3-phosphate <=> D-Erythrose 4-phosphate + D-Fructose 6-phosphate. Reaction R08575 (BA1379B_011370), as in step 2 of module M00007.
8. D-Erythrose 4-phosphate + D-Xylulose 5-phosphate <=> D-Fructose 6-phosphate + D-Glyceraldehyde 3-phosphate. Reaction R01067 (BA1379B_011080), as in step 1 of module M00007.
9. D-Fructose 6-phosphate <=> alpha-D-Glucose 6-phosphate. alpha-D-Glucose 6-phosphate <=> D-Fructose 6-phosphate (R13199, EC 5.3.1.9). Catalysed by glucose-6-phosphate isomerase: BA1379B_001200.
10. alpha-D-Glucose 6-phosphate <=> beta-D-Glucose 6-phosphate (R02739, EC 5.3.1.9). Catalysed by glucose-6-phosphate isomerase: BA1379B_001200.

Reductive citrate cycle (Arnon-Buchanan cycle) (module M00173, partly present):
1. Acetyl-CoA <=> Pyruvate. Reaction R01196 or R10866. No gene is listed for this step.
2. Pyruvate <=> Phosphoenolpyruvate. Reaction R00206 (BA1379B_008810), as in step 2 of module M00169.
3. Phosphoenolpyruvate <=> Oxaloacetate. Reaction R00345. No gene is listed for this step.
4. Oxaloacetate <=> (S)-Malate. (S)-Malate + NAD+ <=> Oxaloacetate + NADH + H+ (R00342, EC 1.1.1.37). Catalysed by malate dehydrogenase: BA1379B_012230.
5. (S)-Malate <=> Fumarate. (S)-Malate <=> Fumarate + H2O (R01082, EC 4.2.1.2). Catalysed by fumarate hydratase, class II: BA1379B_010170.
6. Fumarate <=> Succinate. Quinone + Succinate <=> Hydroquinone + Fumarate (R02164, EC 1.3.5.1). Catalysed by succinate dehydrogenase flavoprotein subunit: BA1379B_011530; succinate dehydrogenase iron-sulfur subunit: BA1379B_011520; succinate dehydrogenase cytochrome b subunit: BA1379B_011550; succinate dehydrogenase membrane anchor subunit: BA1379B_011540.
7. Succinate <=> Succinyl-CoA. ATP + Succinate + CoA <=> ADP + Orthophosphate + Succinyl-CoA (R00405, EC 6.2.1.5). Catalysed by succinyl-CoA synthetase alpha subunit: BA1379B_012210; succinyl-CoA synthetase beta subunit: BA1379B_012220.
8. Succinyl-CoA <=> 2-Oxoglutarate. Reaction R01197. No gene is listed for this step.
9. 2-Oxoglutarate <=> Isocitrate. Isocitrate + NADP+ <=> 2-Oxoglutarate + CO2 + NADPH + H+ (R00267, EC 1.1.1.42). Catalysed by isocitrate dehydrogenase: BA1379B_006230.
10. Isocitrate <=> cis-Aconitate. Isocitrate <=> cis-Aconitate + H2O (R01900, EC 4.2.1.3). Catalysed by aconitate hydratase A / 2-methylisocitrate dehydratase: BA1379B_013430.
11. cis-Aconitate <=> Citrate. Citrate <=> cis-Aconitate + H2O (R01325, EC 4.2.1.3). Catalysed by aconitate hydratase A / 2-methylisocitrate dehydratase: BA1379B_013430.
12. Citrate <=> (3S)-Citryl-CoA. Reaction R01322. No gene is listed for this step.
13. (3S)-Citryl-CoA <=> Oxaloacetate + Acetyl-CoA. Reaction R00354. No gene is listed for this step.

Further reactions:
- Acetyl-CoA <=> Malonyl-CoA. ATP + Acetyl-CoA + HCO3- <=> ADP + Orthophosphate + Malonyl-CoA (R00742, EC 6.4.1.2). Catalysed by acetyl-CoA carboxylase, biotin carboxylase subunit: BA1379B_004700; acetyl-CoA carboxylase carboxyl transferase subunit alpha: BA1379B_012040; acetyl-CoA carboxylase carboxyl transferase subunit beta: BA1379B_012650; acetyl-CoA carboxylase biotin carboxyl carrier protein: BA1379B_004690.
- Oxaloacetate + Acetyl-CoA <=> Citrate. Citrate + CoA <=> Acetyl-CoA + H2O + Oxaloacetate (R00351, EC 2.3.3.1). Catalysed by citrate synthase: BA1379B_004100.
- Isocitrate <=> Oxalosuccinate. Isocitrate + NADP+ <=> Oxalosuccinate + NADPH + H+ (R01899, EC 1.1.1.42). Catalysed by isocitrate dehydrogenase: BA1379B_006230.
- Oxalosuccinate <=> 2-Oxoglutarate. Oxalosuccinate <=> 2-Oxoglutarate + CO2 (R00268, EC 1.1.1.42). Catalysed by isocitrate dehydrogenase: BA1379B_006230.
- Glycine <=> L-Serine. 5,10-Methylenetetrahydrofolate + Glycine + H2O <=> Tetrahydrofolate + L-Serine (R00945, EC 2.1.2.1). Catalysed by glycine hydroxymethyltransferase: BA1379B_004460.
- 2-Phospho-D-glycerate <=> Phosphoenolpyruvate. 2-Phospho-D-glycerate <=> Phosphoenolpyruvate + H2O (R00658, EC 4.2.1.11). Catalysed by enolase 1/2/3: BA1379B_006820.
- Acetate <=> Acetyl-CoA. ATP + Acetate + CoA <=> AMP + Diphosphate + Acetyl-CoA (R00235, EC 6.2.1.1). Catalysed by acetyl-CoA synthetase: BA1379B_011410.
- 10-Formyltetrahydrofolate <=> 5,10-Methenyltetrahydrofolate. 5,10-Methenyltetrahydrofolate + H2O <=> 10-Formyltetrahydrofolate + H+ (R01655, EC 3.5.4.9). Catalysed by methylenetetrahydrofolate dehydrogenase (NADP+) / methenyltetrahydrofolate cyclohydrolase: BA1379B_001100.
- 5,10-Methenyltetrahydrofolate <=> 5,10-Methylenetetrahydrofolate. 5,10-Methylenetetrahydrofolate + NADP+ <=> 5,10-Methenyltetrahydrofolate + NADPH (R01220, EC 1.5.1.5). Catalysed by methylenetetrahydrofolate dehydrogenase (NADP+) / methenyltetrahydrofolate cyclohydrolase: BA1379B_001100.
- (2R)-3-Sulfolactate <=> 3-Sulfopyruvate. (2R)-3-Sulfolactate + NAD+ <=> 3-Sulfopyruvate + NADH + H+ (R07136, EC 1.1.1.37). Catalysed by malate dehydrogenase: BA1379B_012230.
- L-Aspartate <=> 4-Phospho-L-aspartate. ATP + L-Aspartate <=> ADP + 4-Phospho-L-aspartate (R00480, EC 2.7.2.4). Catalysed by aspartate kinase: BA1379B_002240.
- 4-Phospho-L-aspartate <=> L-Aspartate 4-semialdehyde. L-Aspartate 4-semialdehyde + Orthophosphate + NADP+ <=> 4-Phospho-L-aspartate + NADPH + H+ (R02291, EC 1.2.1.11). Catalysed by aspartate-semialdehyde dehydrogenase: BA1379B_007600.
- (Z)-But-2-ene-1,2,3-tricarboxylate <=> (2S,3R)-3-Hydroxybutane-1,2,3-tricarboxylate. (2S,3R)-3-Hydroxybutane-1,2,3-tricarboxylate <=> (Z)-But-2-ene-1,2,3-tricarboxylate + H2O (R04425, EC 4.2.1.99). Catalysed by aconitate hydratase A / 2-methylisocitrate dehydratase: BA1379B_013430.
- Acetaldehyde <=> Acetate. Acetaldehyde + NAD+ + H2O <=> Acetate + NADH + H+ (R00710, EC 1.2.1.3). Catalysed by aldehyde dehydrogenase (NAD+): BA1379B_001020.
- Pyruvate <=> Acetyl-CoA. Pyruvate + CoA + NAD+ <=> Acetyl-CoA + CO2 + NADH + H+ (R00209, EC 1.2.1.104). Catalysed by pyruvate dehydrogenase E1 component subunit alpha: BA1379B_006790; pyruvate dehydrogenase E1 component subunit beta: BA1379B_006780; dihydrolipoyl dehydrogenase: BA1379B_006760, BA1379B_012180; pyruvate dehydrogenase E2 component (dihydrolipoyllysine-residue acetyltransferase): BA1379B_006770.
- L-Glutamate <=> 2-Oxoglutarate. L-Glutamate + NAD+ + H2O <=> 2-Oxoglutarate + Ammonia + NADH + H+ (R00243, EC 1.4.1.2). Catalysed by glutamate dehydrogenase: BA1379B_011790.
- 2-Oxoglutarate <=> Succinyl-CoA. 2-Oxoglutarate + CoA + NAD+ <=> Succinyl-CoA + CO2 + NADH + H+ (R08549, EC 1.2.1.105). Catalysed by 2-oxoglutarate dehydrogenase E1 component: BA1379B_012200; dihydrolipoyl dehydrogenase: BA1379B_006760, BA1379B_012180; 2-oxoglutarate dehydrogenase E2 component (dihydrolipoamide succinyltransferase): BA1379B_012190.
- L-Glutamate <=> L-Glutamyl-tRNA(Glu). tRNA(Glu) + L-Glutamate + ATP <=> L-Glutamyl-tRNA(Glu) + Diphosphate + AMP (R05578, EC 6.1.1.17). Catalysed by glutamyl-tRNA synthetase: BA1379B_004110, BA1379B_004200.
- D-Ribose 5-phosphate <=> 5-Phospho-alpha-D-ribose 1-diphosphate. ATP + D-Ribose 5-phosphate <=> AMP + 5-Phospho-alpha-D-ribose 1-diphosphate (R01049, EC 2.7.6.1). Catalysed by ribose-phosphate pyrophosphokinase: BA1379B_009210.
- L-Serine <=> 5,10-Methylenetetrahydromethanopterin. L-Serine + 5,6,7,8-Tetrahydromethanopterin <=> 5,10-Methylenetetrahydromethanopterin + Glycine + H2O (R09099, EC 2.1.2.1). Catalysed by glycine hydroxymethyltransferase: BA1379B_004460.
- 2-Phospho-D-glycerate <=> 3-Phospho-D-glycerate (R01518, EC 5.4.2.11). Catalysed by 2,3-bisphosphoglycerate-dependent phosphoglycerate mutase: BA1379B_009780.
- alpha-D-Glucose 6-phosphate <=> beta-D-Fructose 6-phosphate (R02740, EC 5.3.1.9). Catalysed by glucose-6-phosphate isomerase: BA1379B_001200.
- L-Aspartate 4-semialdehyde <=> (2S,4S)-4-Hydroxy-2,3,4,5-tetrahydrodipicolinate. L-Aspartate 4-semialdehyde + Pyruvate <=> (2S,4S)-4-Hydroxy-2,3,4,5-tetrahydrodipicolinate + H2O (R10147, EC 4.3.3.7). Catalysed by 4-hydroxy-tetrahydrodipicolinate synthase: BA1379B_007520.
- Ammonia <=> L-Glutamine. ATP + L-Glutamate + Ammonia <=> ADP + Orthophosphate + L-Glutamine (R00253, EC 6.3.1.2). Catalysed by glutamine synthetase: BA1379B_001070, BA1379B_006330.
- D-Glucose 1-phosphate <=> UDP-glucose. UTP + D-Glucose 1-phosphate <=> Diphosphate + UDP-glucose (R00289, EC 2.7.7.9). Catalysed by UTP--glucose-1-phosphate uridylyltransferase: BA1379B_001820.
- D-Fructose 1-phosphate <=> Glycerone phosphate. D-Fructose 1-phosphate <=> Glycerone phosphate + D-Glyceraldehyde (R02568, EC 4.1.2.13). Catalysed by fructose-bisphosphate aldolase, class I: BA1379B_011050.
- D-Glucose 1-phosphate <=> alpha-D-Glucose 6-phosphate (R00959, EC 5.4.2.2). Catalysed by phosphoglucomutase: BA1379B_010190.
- Pyridoxamine <=> Pyridoxal. Pyridoxamine + H2O + Oxygen <=> Pyridoxal + Ammonia + Hydrogen peroxide (R01710, EC 1.4.3.5). Catalysed by pyridoxamine 5'-phosphate oxidase: BA1379B_008290.
- Pyridoxine <=> Pyridoxal. Pyridoxine + Oxygen <=> Pyridoxal + Hydrogen peroxide (R01711, EC 1.4.3.5). Catalysed by pyridoxamine 5'-phosphate oxidase: BA1379B_008290.
- N-Succinyl-LL-2,6-diaminoheptanedioate <=> LL-2,6-Diaminoheptanedioate. N-Succinyl-LL-2,6-diaminoheptanedioate + H2O <=> Succinate + LL-2,6-Diaminoheptanedioate (R02734, EC 3.5.1.18). Catalysed by succinyl-diaminopimelate desuccinylase: BA1379B_012800.
- LL-2,6-Diaminoheptanedioate <=> meso-2,6-Diaminoheptanedioate (R02735, EC 5.1.1.7). Catalysed by diaminopimelate epimerase: BA1379B_012260.
- meso-2,6-Diaminoheptanedioate <=> L-Lysine. meso-2,6-Diaminoheptanedioate <=> L-Lysine + CO2 (R00451, EC 4.1.1.20). Catalysed by diaminopimelate decarboxylase: BA1379B_011870.
- 2,3,4,5-Tetrahydrodipicolinate <=> (2S,4S)-4-Hydroxy-2,3,4,5-tetrahydrodipicolinate. 2,3,4,5-Tetrahydrodipicolinate + NAD+ + H2O <=> (2S,4S)-4-Hydroxy-2,3,4,5-tetrahydrodipicolinate + NADH + H+ (R04198, EC 1.17.1.8). Catalysed by 4-hydroxy-tetrahydrodipicolinate reductase: BA1379B_009770.
- 2,3,4,5-Tetrahydrodipicolinate <=> (2S,4S)-4-Hydroxy-2,3,4,5-tetrahydrodipicolinate. 2,3,4,5-Tetrahydrodipicolinate + NADP+ + H2O <=> (2S,4S)-4-Hydroxy-2,3,4,5-tetrahydrodipicolinate + NADPH + H+ (R04199, EC 1.17.1.8). Catalysed by 4-hydroxy-tetrahydrodipicolinate reductase: BA1379B_009770.
- 2,3,4,5-Tetrahydrodipicolinate <=> N-Succinyl-2-L-amino-6-oxoheptanedioate. Succinyl-CoA + 2,3,4,5-Tetrahydrodipicolinate + H2O <=> CoA + N-Succinyl-2-L-amino-6-oxoheptanedioate (R04365, EC 2.3.1.117). Catalysed by 2,3,4,5-tetrahydropyridine-2,6-dicarboxylate N-succinyltransferase: BA1379B_013030.
- N-Succinyl-LL-2,6-diaminoheptanedioate <=> N-Succinyl-2-L-amino-6-oxoheptanedioate. N-Succinyl-LL-2,6-diaminoheptanedioate + 2-Oxoglutarate <=> N-Succinyl-2-L-amino-6-oxoheptanedioate + L-Glutamate (R04475, EC 2.6.1.17). Catalysed by acetylornithine/N-succinyldiaminopimelate aminotransferase: BA1379B_013370.
- Chloroacetaldehyde <=> Chloroacetic acid. Chloroacetaldehyde + NAD+ + H2O <=> Chloroacetic acid + NADH + H+ (R05286, EC 1.2.1.3). Catalysed by aldehyde dehydrogenase (NAD+): BA1379B_001020.
- trans-3-Chloroallyl aldehyde <=> trans-3-Chloroacrylic acid. trans-3-Chloroallyl aldehyde + H2O <=> trans-3-Chloroacrylic acid + 2 H+ (R05237, EC 1.2.1.3). Catalysed by aldehyde dehydrogenase (NAD+): BA1379B_001020.
- cis-3-Chloroallyl aldehyde <=> cis-3-Chloroacrylic acid. cis-3-Chloroallyl aldehyde + H2O <=> cis-3-Chloroacrylic acid + 2 H+ (R05238, EC 1.2.1.3). Catalysed by aldehyde dehydrogenase (NAD+): BA1379B_001020.
- 4-Nitrobenzoate <=> 4-Hydroxylaminobenzoate. 4-Nitrobenzoate + 2 NADPH + 2 H+ <=> 4-Hydroxylaminobenzoate + 2 NADP+ + H2O (R13557, EC 1.7.1.-). Catalysed by 4-nitrobenzoate reductase: BA1379B_003860.

Modules complete in this genome:
- Pentose phosphate pathway, non-oxidative phase, fructose-6P => ribose-5P (M00007)
- CAM (Crassulacean acid metabolism), light (M00169)

Related pathways:
- Glycolysis / Gluconeogenesis; Citrate cycle (TCA cycle); Pentose phosphate pathway; Fructose and mannose metabolism; Purine metabolism; Glycine, serine and threonine metabolism; Lysine biosynthesis; Lysine degradation; Inositol phosphate metabolism; Pyruvate metabolism; Chloroalkane and chloroalkene degradation; Glyoxylate and dicarboxylate metabolism; Methane metabolism; Carbon fixation by Calvin cycle; Other carbon fixation pathways; Vitamin B6 metabolism; Nicotinate and nicotinamide metabolism; Nitrogen metabolism
